One subsystem of AGORA2 Streptococcus agalactiae GB00986, a genome-scale metabolic model of Streptococcus agalactiae GB00986, version 2.01: 11 reactions and 16 genes.

1. 3-deoxy-D-arabino-heptulosonate 7-phosphate synthetase, EC 4.1.2.15
   D-Erythrose 4-phosphate + Water + Phosphoenolpyruvate => 2-Dehydro-3-deoxy-D-arabino-heptonate 7-phosphate + hydrogenphosphate  (cytosol)
   Genes: unknown gene and SAG0376_RS117075 and unknown gene

2. 3-dehydroquinate synthase, EC 4.2.3.4
   2-Dehydro-3-deoxy-D-arabino-heptonate 7-phosphate => 3-Dehydroquinate + hydrogenphosphate  (cytosol)
   Genes: SAG0376_RS115540 or WP_001195736.1

3. 3-dehydroquinate dehydratase, irreversible, EC 4.2.1.10
   3-Dehydroquinate => 3-Dehydroshikimate + Water  (cytosol)
   Genes: SAG0376_RS115545 or WP_000589158.1

4. shikimate dehydrogenase, EC 1.1.1.25
   3-Dehydroshikimate + proton + Nicotinamide adenine dinucleotide phosphate - reduced <=> Nicotinamide adenine dinucleotide phosphate + Shikimate  (cytosol)
   Genes: SAG0376_RS117105 or aroE

5. shikimate kinase, EC 2.7.1.71
   ATP + Shikimate => ADP + proton + Shikimate 5-phosphate  (cytosol)
   Genes: 1154967.3.413_1.peg

6. 3-phosphoshikimate 1-carboxyvinyltransferase, EC 2.5.1.19
   Phosphoenolpyruvate + Shikimate 5-phosphate <=> 5-O-(1-Carboxyvinyl)-3-phosphoshikimate + hydrogenphosphate  (cytosol)
   Genes: 1154967.3.414_6.peg

7. chorismate synthase, EC 4.2.3.5
   5-O-(1-Carboxyvinyl)-3-phosphoshikimate => chorismate + hydrogenphosphate  (cytosol)
   Genes: 1154967.3.937_9.peg

8. chorismate mutase, EC 5.4.99.5
   chorismate => Prephenate  (cytosol)
   Genes: 1154967.3.1397_10.peg or 1154967.3.971_10.peg

9. L-arogenate:2-oxoglutarate aminotransferase, EC 2.6.1.57
   L-Arogenate + Oxaloacetate <=> L-aspartate + Prephenate  (cytosol)
   Genes: 1154967.3.1946_18.peg or 1154967.3.38_21.peg

10. Phenylalanine Transaminase, EC 2.6.1.1, 2.6.1.42, 2.6.1.5, 2.6.1.57, 2.6.1.58, 2.6.1.9
   2-Oxoglutarate + L-phenylalanine <=> L-glutamate + keto-phenylpyruvate  (cytosol)
   Genes: 1154967.3.1946_18.peg or 1154967.3.38_21.peg

11. L-Phenylalanine Carboxy-Lyase, EC 4.1.1.28, 4.1.1.53
   proton + L-phenylalanine => Carbon dioxide + 2-phenylethanamine  (cytosol)
   Genes: SAG0376_RS113500 or WP_000019277.1

Genes: 1154967.3.1397_10.peg, 1154967.3.971_10.peg, 1154967.3.937_9.peg, SAG0376_RS117075, SAG0376_RS115540, WP_001195736.1, SAG0376_RS115545, WP_000589158.1, 1154967.3.1946_18.peg, 1154967.3.38_21.peg, SAG0376_RS113500, WP_000019277.1, 1154967.3.414_6.peg, SAG0376_RS117105, aroE, 1154967.3.413_1.peg

Subsystem: Phenylalanine metabolism